Terpenoid backbone biosynthesis in an organism or community that the file does not name
Subsystem of bin_101 (msysbio/microbetag), a genome-scale metabolic model of an organism or community that the file does not name. It holds 4 reactions and 2 genes.
The model file names no subsystems; reactions are grouped by the subsystem or pathway that their identifiers have in BiGG, VMH, KEGG or MetaCyc, so a group may be only a fragment of its pathway.

- Geranylgeranyl diphosphate + Isopentenyl diphosphate → All trans Pentaprenyl diphosphate + Diphosphate in the cytosol. Geranylgeranyltranstransferase (EC 2.5.1.81), encoded by c_000000006615_32.
- Isopentenyl diphosphate + All trans Pentaprenyl diphosphate → All trans Hexaprenyl diphosphate + Diphosphate in the cytosol. Trans pentaprenyltranstransferase (EC 2.5.1.-), no gene assigned.
- Hydroxymethylglutaryl CoA → Acetoacetate + Acetyl-CoA in the cytosol. Hydroxymethylglutaryl-CoA lyase (EC 4.1.3.4), no gene assigned.
- 2-C-methyl-D-erythritol 2,4-cyclodiphosphate + Reduced ferredoxin + H+ ⇌ Oxidized ferredoxin + 1-hydroxy-2-methyl-2-(E)-butenyl 4-diphosphate + H2O in the cytosol. MECDPDH4E, encoded by c_000000006615_28.

Genes: c_000000006615_32, c_000000006615_28